One subsystem of EMBL GEMs Lactobacillus gasseri ATCC 33323 JCM 1131, a genome-scale metabolic model of Lactobacillus gasseri ATCC 33323 JCM 1131: 15 reactions and 17 genes.
The model file names no subsystems; reactions are grouped by the subsystem or pathway that their identifiers have in BiGG, VMH, KEGG or MetaCyc, so a group may be only a fragment of its pathway.

1. Enolase, EC 4.2.1.11
   D-Glycerate 2-phosphate <=> H2O + Phosphoenolpyruvate  (cytosol)
   Genes: eno or eno

2. Pyruvate kinase, EC 2.7.1.40
   ADP + H+ + Phosphoenolpyruvate => ATP + Pyruvate  (cytosol)
   Genes: pyk

3. L-lactate dehydrogenase, EC 1.1.1.27
   L-Lactate + NAD+ <=> H+ + NADH + Pyruvate  (cytosol)
   Genes: LGAS_RS07575 or LGAS_RS01315

4. Phosphoglycerate mutase, EC 5.4.2.12
   D-Glycerate 2-phosphate <=> 3-Phospho-D-glycerate  (cytosol)
   Genes: LGAS_RS05840 or LGAS_RS04955 or LGAS_RS00815

5. Phosphoglycerate kinase, EC 2.7.2.3
   3-Phospho-D-glycerate + ATP <=> 3-Phospho-D-glyceroyl phosphate + ADP  (cytosol)
   Genes: LGAS_RS06420

6. Glyceraldehyde-3-phosphate dehydrogenase, EC 1.2.1.59
   Glyceraldehyde 3-phosphate + NAD+ + Phosphate <=> 3-Phospho-D-glyceroyl phosphate + H+ + NADH  (cytosol)
   Genes: gap

7. Fructose-bisphosphate aldolase, EC 4.1.2.13
   D-Fructose 1,6-bisphosphate <=> Dihydroxyacetone phosphate + Glyceraldehyde 3-phosphate  (cytosol)
   Genes: LGAS_RS02295

8. Triose-phosphate isomerase, EC 5.3.1.1
   Dihydroxyacetone phosphate <=> Glyceraldehyde 3-phosphate  (cytosol)
   Genes: tpiA

9. Glucose-6-phosphate phosphatase, EC 3.1.3.9
   D-Glucose 6-phosphate + H2O => D-Glucose + Phosphate  (cytosol)
   Genes: LGAS_RS02385

10. Hexokinase (D-glucose:ATP), EC 2.7.1.2
   ATP + D-Glucose => ADP + D-Glucose 6-phosphate + H+  (cytosol)
   Genes: LGAS_RS03595

11. Glucose-6-phosphate isomerase, EC 5.3.1.9
   D-Glucose 6-phosphate <=> D-Fructose 6-phosphate  (cytosol)
   Genes: LGAS_RS06175

12. Phosphofructokinase, EC 2.7.1.11
   ATP + D-Fructose 6-phosphate => ADP + D-Fructose 1,6-bisphosphate + H+  (cytosol)
   Genes: pfkA

13. Glycogen phosphorylase
   Glycogen + Phosphate => D-Glucose 1-phosphate  (cytosol)

14. Glucose-1-phosphate adenylyltransferase, EC 2.7.7.27
   ATP + D-Glucose 1-phosphate + H+ => ADPglucose + Diphosphate  (cytosol)
   Genes: galU

15. Glycogen synthase (ADPGlc), EC 2.4.1.21
   ADPglucose => ADP + Glycogen + H+  (cytosol)
   Genes: LGAS_RS07535

Subsystem: Glycolysis / Gluconeogenesis